One subsystem of KBase model GCF_000940845.1, a genome-scale metabolic model of Propionibacterium freudenreichii subsp. freudenreichii: 3 reactions and 3 genes.
The model file names no subsystems; reactions are grouped by the subsystem or pathway that their identifiers have in BiGG, VMH, KEGG or MetaCyc, so a group may be only a fragment of its pathway.

1. UDP-N-acetylmuramate:L-alanine ligase (ADP-forming), EC 6.3.2.8
   ATP + L-Alanine + UDP-MurNAc => ADP + Phosphate + H+ + UDP-N-acetylmuramoyl-L-alanine  (cytosol)
   Genes: murC
   KEGG R03193

2. UDP-N-acetylmuramoyl-L-alanine:D-glutamate ligase(ADP-forming), EC 6.3.2.9
   ATP + D-Glutamate + UDP-N-acetylmuramoyl-L-alanine => ADP + Phosphate + H+ + UDP-N-acetylmuramoyl-L-alanyl-D-glutamate  (cytosol)
   Genes: murD
   KEGG R02783

3. glutamate racemase, EC 5.1.1.3
   L-Glutamate <=> D-Glutamate  (cytosol)
   Genes: murI
   KEGG R00260

Genes: murC, murD, murI

Subsystem: D-Glutamine and D-glutamate metabolism